One subsystem of Path2Models BMID000000140782, a genome-scale metabolic model of Halomonas elongata (strain ATCC 33173 / DSM 2581 / NBRC 15536 / NCIMB 2198 / 1H9): 1 reaction and 2 genes.
The model assigns no subsystems; reactions are grouped by the KEGG pathway of their KEGG reaction, so a group may be only a fragment of its pathway. Arrows are two-way because the pipeline did not curate directions.

reaction | equation | compartment | EC | gene rule | PMID
FMNH2:NAD+ oxidoreductase | 2 H(+) + NADH(2-) + flavin mononucleotide <-> FMNH2 + NAD(+) | intracellular | 1.5.1.-, 1.5.1.29, 1.5.1.39, 1.5.1.41, 1.5.1.42 | MetaCyc_GJEE_2248_MONOMER or MetaCyc_GJEE_2520_MONOMER | -

Subsystem: Biosynthesis of type II polyketide products